Cofactor and Prosthetic Group Biosynthesis in an organism that the file does not name
Subsystem of Lreuteri_530 (Lactobacillus_reuteri_MM41A_GEM), a genome-scale metabolic model of an organism that the file does not name. It holds 54 reactions and 51 genes.
The model file names no subsystems; reactions are grouped by the subsystem or pathway that their identifiers have in BiGG, VMH, KEGG or MetaCyc, so a group may be only a fragment of its pathway.

1. GTP diphosphokinase (GTPDPK), EC 2.7.6.5
   ATP + GTP => AMP + Guanosine 3'-diphosphate 5'-triphosphate + H+  (cytosol)
   Genes: LAR_RS00295 or RLRE01517 [LAR_RS03130] or RLRE00586 [LAR_RS03905]

2. phosphopantothenoylcysteine decarboxylase (PPCDC), EC 4.1.1.36
   N-((R)-4-Phosphopantothenoyl)-L-cysteine + H+ => CO2 + Pantetheine 4'-phosphate  (cytosol)
   Genes: RLRE01438 [LAR_RS06325]

3. Heme B synthesis reaction (FCLT), EC 4.99.1.1
   Fe2+ + Protoporphyrin => 2 H+ + Protoheme  (cytosol)
   Genes: RLRE00701 [LAR_RS08305]

4. riboflavin kinase (RBFK), EC 2.7.1.26
   ATP + Riboflavin => ADP + flavin mononucleotide + H+  (cytosol)
   Genes: RLRE00661 [LAR_RS03800]

5. FMN adenylyltransferase (FMNAT), EC 2.7.7.2
   ATP + flavin mononucleotide + H+ => FAD + Diphosphate  (cytosol)
   Genes: RLRE00661 [LAR_RS03800]

6. FMN reductase (FMNRx), EC 1.5.1.-, 1.5.1.36, 1.5.1.39, 1.5.1.41, 1.5.1.42
   flavin mononucleotide + H+ + NADH <=> Reduced FMN + NAD+  (cytosol)
   Genes: LAR_RS09155

7. nicotinate-nucleotide-dimethylbenzimidazole phosphoribosyltransferase (NNDMBRT), EC 2.4.2.21
   Adenine + Nicotinate D-ribonucleotide => H+ + Nicotinate + adenine ribotide phosphate (7-(5-phospho-α-D-ribosyl)adenine)  (cytosol)
   Genes: LAR_RS09000

8. flavin reductase (FLVR), EC 1.5.1.30, 1.5.1.41
   H+ + NADPH + Riboflavin => NADP+ + Reduced riboflavin  (cytosol)
   Genes: RLRE01276 [LAR_RS08335]

9. 1-deoxy-D-xylulose 5-phosphate synthase (DXPS), EC 2.2.1.7
   Glyceraldehyde 3-phosphate + H+ + Pyruvate => CO2 + 1-deoxy-D-xylulose 5-phosphate  (cytosol)
   Genes: RLRE01018 [LAR_RS05685] or RLRE01369 [LAR_RS05060]

10. thiazole phosphate synthesis (THZPSN)
   ATP + L-Cysteine + 1-deoxy-D-xylulose 5-phosphate + L-Tyrosine => 4-Hydroxy-benzyl alcohol + 4-Methyl-5-(2-phosphoethyl)-thiazole + L-Alanine + AMP + CO2 + H2O + H+ + Diphosphate  (cytosol)
   Genes: RLRE00820 [LAR_RS08160]

11. thiamine-phosphate diphosphorylase (TMPPP), EC 2.5.1.3
   2-Methyl-4-amino-5-hydroxymethylpyrimidine diphosphate + 4-Methyl-5-(2-phosphoethyl)-thiazole + H+ => Diphosphate + Thiamin monophosphate  (cytosol)
   Genes: RLRE00935 [LAR_RS05505]

12. cob(I)alamin adenosyltransferase (CBLAT), EC 2.5.1.17
   ATP + Cob(I)alamin + H+ <=> Cobamide coenzyme + Inorganic triphosphate  (cytosol)
   Genes: RLRE00244 [LAR_RS09210] or RLRE00256 [LAR_RS09150]

13. hydroxymethylpyrimidine kinase (ATP) (HMPK1), EC 2.7.1.49
   4-Amino-5-hydroxymethyl-2-methylpyrimidine + ATP => 4-Amino-2-methyl-5-phosphomethylpyrimidine + ADP + H+  (cytosol)
   Genes: RLRE00934 [LAR_RS05500]

14. phosphomethylpyrimidine kinase (PMPK), EC 2.7.4.7
   4-Amino-2-methyl-5-phosphomethylpyrimidine + ATP => 2-Methyl-4-amino-5-hydroxymethylpyrimidine diphosphate + ADP  (cytosol)
   Genes: RLRE00934 [LAR_RS05500]

15. NAD kinase (NADK), EC 2.7.1.23
   ATP + NAD+ => ADP + H+ + NADP+  (cytosol)
   Genes: RLRE00383 [LAR_RS04360]

16. Threonine-phosphate decarboxylase (EC 4.1.1.81) (THRPDC)
   H+ + L-Threonine phosphate => D-1-Aminopropan-2-ol O-phosphate + CO2  (cytosol)
   Genes: RLRE00258 [LAR_RS09140]

17. dephospho-CoA kinase (DPCOAK), EC 2.7.1.24
   ATP + Dephospho-CoA => ADP + CoA + H+  (cytosol)
   Genes: RLRE01539 [LAR_RS06685]

18. pantothenate kinase (PNTK), EC 2.7.1.33
   ATP + (R)-Pantothenate => D-4'-Phosphopantothenate + ADP + H+  (cytosol)
   Genes: RLRE01043 [LAR_RS08620]

19. glutathione synthase (GTHS), EC 6.3.2.3
   ATP + gamma-L-Glutamyl-L-cysteine + Glycine => ADP + Reduced glutathione + H+ + Phosphate  (cytosol)
   Genes: RLRE01232 [LAR_RS00315]

20. 2-dehydropantoate 2-reductase (DPR), EC 1.1.1.169
   2-Dehydropantoate + H+ + NADPH => NADP+ + (R)-Pantoate  (cytosol)
   Genes: RLRE00584 [LAR_RS09870] or RLRE00084 [LAR_RS01835]

21. NAD nucleosidase (NADN), EC 3.2.2.5, 3.2.2.6, 3.5.1.-
   H2O + NAD+ => ADPribose + H+ + Nicotinamide  (cytosol)
   Genes: unknown gene

22. nicotinamidase, reversible (NNAM), EC 3.5.1.19
   H2O + Nicotinamide => Nicotinate + Ammonium  (cytosol)
   Genes: RLRE01087 [LAR_RS00815]

23. pyridoxal kinase (Pyridoxal) (PYDXK), EC 2.7.1.35
   ATP + Pyridoxal => ADP + H+ + Pyridoxal 5'-phosphate  (cytosol)
   Genes: RLRE00934 [LAR_RS05500]

24. isopentenyl-diphosphate D-isomerase (IPDDI), EC 5.3.3.2
   Isopentenyl diphosphate <=> Dimethylallyl diphosphate  (cytosol)
   Genes: RLRE00338 [LAR_RS04830]

25. dimethylallyltranstransferase (DMATT), EC 2.5.1.1
   Dimethylallyl diphosphate + Isopentenyl diphosphate => Geranyl diphosphate + Diphosphate  (cytosol)
   Genes: RLRE01562 [LAR_RS06360] or RLRE01385 [LAR_RS05860]

26. geranyltranstransferase (GRTT), EC 2.5.1.10
   Geranyl diphosphate + Isopentenyl diphosphate => Farnesyl diphosphate + Diphosphate  (cytosol)
   Genes: RLRE01562 [LAR_RS06360] or RLRE01385 [LAR_RS05860]

27. Undecaprenyl diphosphate synthase (UDCPDPS), EC 2.5.1.-, 2.5.1.31
   Farnesyl diphosphate + 8 Isopentenyl diphosphate => 8 Diphosphate + Undecaprenyl diphosphate  (cytosol)
   Genes: RLRE01385 [LAR_RS05860] or RLRE00673 [LAR_RS03740] or RLRE01562 [LAR_RS06360]

28. S-adenosylmethione:2-demethylmenaquinone methyltransferase (AMMQT8_2)
   2-Demethylmenaquinone 8 + S-Adenosyl-L-methionine => S-Adenosyl-L-homocysteine + H+ + Menaquinone 8  (cytosol)
   Genes: RLRE01381 [LAR_RS05840]

29. hydroxyethylthiazole kinase (HETZK), EC 2.7.1.50
   4-Methyl-5-(2-hydroxyethyl)-thiazole + ATP => 4-Methyl-5-(2-phosphoethyl)-thiazole + ADP + H+  (cytosol)
   Genes: RLRE00933 [LAR_RS05495]

30. dihydrofolate synthase (DHFS), EC 6.3.2.12, 6.3.2.17
   ATP + Dihydropteroate + L-Glutamate => ADP + 7,8-Dihydrofolate + H+ + Phosphate  (cytosol)
   Genes: RLRE01598 [LAR_RS06850] or RLRE00737 [LAR_RS02705]

31. dihydrofolate reductase (DHFR), EC 1.5.1.3
   7,8-Dihydrofolate + H+ + NADPH <=> NADP+ + 5,6,7,8-Tetrahydrofolate  (cytosol)
   Genes: RLRE01182 [LAR_RS04150]

32. NAD synthase (nh4) (NADS1), EC 6.3.1.5, 6.3.5.1
   ATP + Deamino-NAD+ + Ammonium => AMP + H+ + NAD+ + Diphosphate  (cytosol)
   Genes: RLRE01545 [LAR_RS01505]

33. o-succinylbenzoate-CoA ligase (SUCBZL), EC 6.2.1.26
   ATP + CoA + o-Succinylbenzoate => AMP + Diphosphate + O-Succinylbenzoyl-CoA  (cytosol)
   Genes: RLRE00313 [LAR_RS04710]

34. naphthoate synthase (NPHS), EC 4.1.3.36
   O-Succinylbenzoyl-CoA => CoA + 1,4-Dihydroxy-2-naphthoate  (cytosol)
   Genes: RLRE00312 [LAR_RS04705]

35. 5-amino-6-(5-phosphoribosylamino)uracil reductase (APRAUR), EC 1.1.1.193
   5-Amino-6-(5'-phosphoribosylamino)uracil + H+ + NADPH => 5-Amino-6-(5'-phosphoribitylamino)uracil + NADP+  (cytosol)
   Genes: RLRE01152 [LAR_RS04660]

36. 3,4-Dihydroxy-2-butanone-4-phosphate (DB4PS), EC 4.1.99.12
   D-Ribulose 5-phosphate => 3,4-dihydroxy-2-butanone 4-phosphate + Formate + H+  (cytosol)
   Genes: RLRE01154 [LAR_RS04670]

37. riboflavin synthase (RBFSa), EC 2.5.1.78, 2.5.1.9
   4-(1-D-Ribitylamino)-5-aminouracil + 3,4-dihydroxy-2-butanone 4-phosphate => 6,7-Dimethyl-8-(1-D-ribityl)lumazine + 2 H2O + Phosphate  (cytosol)
   Genes: RLRE01153 [LAR_RS04665]

38. Cobinamide adenyltransferase (CBIAT), EC 2.5.1.17
   ATP + Cobinamide + H2O <=> Adenosyl cobinamide + Phosphate + Diphosphate  (cytosol)
   Genes: RLRE00244 [LAR_RS09210] or RLRE00256 [LAR_RS09150]

39. Adenosyl cobinamide kinase (ADOCBIK), EC 2.7.1.156
   Adenosyl cobinamide + ATP => Adenosyl cobinamide phosphate + ADP + H+  (cytosol)
   Genes: RLRE00282 [LAR_RS09020]

40. Adenosyl cobainamide GTP transferase (ACBIPGT), EC 2.7.7.62
   Adenosyl cobinamide phosphate + GTP + H+ => Adenosine-GDP-cobinamide + Diphosphate  (cytosol)
   Genes: RLRE00282 [LAR_RS09020]

41. 4-(cytidine 5'-diphospho)-2-C-methyl-D-erythritol kinase (CDPMEK), EC 2.7.1.148
   4-(cytidine 5'-diphospho)-2-C-methyl-D-erythritol + ATP => 2-phospho-4-(cytidine 5'-diphospho)-2-C-methyl-D-erythritol + ADP + H+  (cytosol)
   Genes: RLRE01081 [LAR_RS01115]

42. GTP cyclohydrolase I (GTPCI), EC 3.5.4.16
   GTP + H2O => 2-Amino-4-hydroxy-6-(erythro-1,2,3-trihydroxypropyl)dihydropteridine triphosphate + Formate + H+  (cytosol)
   Genes: RLRE01599 [LAR_RS06855]

43. Dihydroneopterin triphosphate pyrophosphatase (DNTPPA), EC 3.6.1.67
   2-Amino-4-hydroxy-6-(erythro-1,2,3-trihydroxypropyl)dihydropteridine triphosphate + H2O => Dihydroneopterin monophosphate + H+ + Diphosphate  (cytosol)
   Genes: RLRE01597 [LAR_RS06845]

44. Dihydroneopterin monophosphate dephosphorylase (DNMPPA), EC 3.6.1.-
   Dihydroneopterin monophosphate + H2O => 2-Amino-4-hydroxy-6-(D-erythro-1,2,3-trihydroxypropyl)-7,8-dihydropteridine + Phosphate  (cytosol)
   Genes: unknown gene

45. sirohydrochlorin dehydrogenase (NAD) (SHCHD2), EC 1.3.1.76
   NAD+ + Sirohydrochlorin => H+ + NADH + Sirochlorin  (cytosol)
   Genes: RLRE00277 [LAR_RS09045]

46. porphobilinogen synthase (PPBNGS), EC 4.2.1.24
   2 5-Amino-4-oxopentanoate => 2 H2O + H+ + Porphobilinogen  (cytosol)
   Genes: RLRE00280 [LAR_RS09030]

47. hydroxymethylbilane synthase (HMBS), EC 2.5.1.61, 4.3.1.8
   H2O + 4 Porphobilinogen => Hydroxymethylbilane + 4 Ammonium  (cytosol)
   Genes: RLRE00279 [LAR_RS09035]

48. uroporphyrinogen-III synthase (UPP3S), EC 4.2.1.75
   Hydroxymethylbilane => H2O + Uroporphyrinogen III  (cytosol)
   Genes: LAR_RS09005

49. uroporphyrinogen methyltransferase (UPP3MT), EC 2.1.1.107
   2 S-Adenosyl-L-methionine + Uroporphyrinogen III => 2 S-Adenosyl-L-homocysteine + H+ + Sirohydrochlorin  (cytosol)
   Genes: RLRE00269 [LAR_RS09085]

50. Glutamyl-tRNA synthetase (GLUTRS), EC 6.1.1.-, 6.1.1.17, 6.1.1.24
   ATP + L-Glutamate + tRNA (Glu) => AMP + L-Glutamyl-tRNA(Glu) + Diphosphate  (cytosol)
   Genes: RLRE01323 [LAR_RS06465]

51. glutamyl-tRNA reductase (GLUTRR), EC 1.2.1.70
   L-Glutamyl-tRNA(Glu) + H+ + NADPH => L-Glutamate 1-semialdehyde + NADP+ + tRNA (Glu)  (cytosol)
   Genes: RLRE00278 [LAR_RS09040]

52. glutamate-1-semialdehyde aminotransferase (G1SAT), EC 5.4.3.8
   L-Glutamate 1-semialdehyde <=> 5-Amino-4-oxopentanoate  (cytosol)
   Genes: LAR_RS09025

53. pyridoxal kinase (Pyridoxamine) (PYDAMK), EC 2.7.1.35
   ATP + Pyridoxamine => ADP + H+ + Pyridoxamine 5'-phosphate  (cytosol)
   Genes: RLRE00934 [LAR_RS05500]

54. hypothetical enzyme (HYPOE), EC 3.1.3.74
   H2O + Pyridoxamine 5'-phosphate => Phosphate + Pyridoxamine  (cytosol)
   Genes: unknown gene